De Novo Triacylglycerol Biosynthesis TG(22:1(13Z)/18:2(9Z,12Z)/22:4(7Z,10Z,13Z,16Z)) (SMP0023615, PW024490)

Organism: Homo sapiens
Category: Metabolic

Description:
A triglyceride (TG, triacylglycerol, TAG, or triacylglyceride) is an ester derived from glycerol and three fatty acids. Triglycerides are the main constituents of body fat in humans and other animals, as well as vegetable fat. They are also present in the blood to enable the bidirectional transference of adipose fat and blood glucose from the liver, and are a major component of human skin oils. (Wikipedia) De novo biosynthesis of triglycerides is also known as the phosphatidic acid pathway, and it is mainly associated with the liver and adipose tissue. All membrane-localized enzymes are coloured dark green in the image. First, dihydroxyacetone phosphate (or glycerone phosphate) from glycolysis is used by the cytosolic enzyme glycerol-3-phosphate dehydrogenase [NAD(+)] to synthesize sn-glycerol 3-phosphate. Second, the mitochondrial outer membrane enzyme glycerol-3-phosphate acyltransferase esterifies an acyl-group to the sn-1 position of sn-glycerol 3-phosphate to form 1-acyl-sn-glycerol 3-phosphate (lysophosphatidic acid or LPA). The next three steps are localized to the endoplasmic reticulum membrane. The enzyme 1-acyl-sn-glycerol-3-phosphate acyltransferase converts LPA into phosphatidic acid (1,2-diacyl-sn-glycerol 3-phosphate) by esterifying an acyl-group to the sn-2 position of the glycerol backbone. Next, magnesium-dependent phosphatidate phosphatase catalyzes the conversion of phosphatidic acid into diacylglycerol. Last, the enzyme diacylglycerol O-acyltransferase synthesizes triacylglycerol from diacylglycerol and a fatty acyl-CoA.

Steps:
1. NADH + Dihydroxyacetone phosphate + Hydrogen Ion => NAD + Glycerol 3-phosphate; catalyst: Glycerol-3-phosphate dehydrogenase [NAD(+)], cytoplasmic (GPD1)
2. Glycerol 3-phosphate + Erucoyl-CoA => Coenzyme A + LPA(22:1(13Z)/0:0); catalyst: Glycerol-3-phosphate acyltransferase 1, mitochondrial (GPAM)
3. Linoleoyl-CoA + LPA(22:1(13Z)/0:0) => Coenzyme A + PA(22:1(13Z)/18:2(9Z,12Z)); catalyst: 1-acyl-sn-glycerol-3-phosphate acyltransferase alpha (AGPAT1)
4. Water + PA(22:1(13Z)/18:2(9Z,12Z)) => DG(22:1(13Z)/18:2(9Z,12Z)/0:0) + Phosphate; catalyst: Phosphatidate phosphatase LPIN1 (LPIN1)
5. DG(22:1(13Z)/18:2(9Z,12Z)/0:0) + Adrenoyl-CoA => Coenzyme A + TG(22:1(13Z)/18:2(9Z,12Z)/22:4(7Z,10Z,13Z,16Z)); catalyst: Diacylglycerol O-acyltransferase 1 (DGAT1)

Linked pathways:
Glycolysis via Dihydroxyacetone phosphate

Proteins:
Glycerol-3-phosphate acyltransferase 1, mitochondrial (GPAM, Q9HCL2); Glycerol-3-phosphate dehydrogenase [NAD(+)], cytoplasmic (GPD1, P21695); 1-acyl-sn-glycerol-3-phosphate acyltransferase alpha (AGPAT1, Q99943); Diacylglycerol O-acyltransferase 1 (DGAT1, O75907); Phosphatidate phosphatase LPIN1 (LPIN1, Q14693)

Metabolites:
Adrenoyl-CoA; Coenzyme A; DG(22:1(13Z)/18:2(9Z,12Z)/0:0); Dihydroxyacetone phosphate; Erucoyl-CoA; Glycerol 3-phosphate; Hydrogen Ion; LPA(22:1(13Z)/0:0); Linoleoyl-CoA; NAD; NADH; PA(22:1(13Z)/18:2(9Z,12Z)); Phosphate; TG(22:1(13Z)/18:2(9Z,12Z)/22:4(7Z,10Z,13Z,16Z)); Water

References:
PMID 18238778, PMID 21873652, PMID 16214399, PMID 8944226, PMID 24549054, PMID 7772607, PMID 14702039, PMID 17974005